metacyc:reductive TCA cycle II in Escherichia coli K-12
Subsystem of Escherichia coli str. K-12 substr. MG1655 (brsynth/rpExtractSink), a genome-scale metabolic model of Escherichia coli K-12. It holds 4 reactions and 8 genes.
The model file names no subsystems; reactions are grouped by the subsystem or pathway that their identifiers have in BiGG, VMH, KEGG or MetaCyc, so a group may be only a fragment of its pathway.

1. R29CE564, EC 1.1.1.299, 1.1.1.37
   H(+) + NADH + oxaloacetate <-> NAD(+) + (S)-malate  (cytoplasm)
   Genes: MDH_ECOLI

2. RED78552D, EC 4.2.1.2
   H2O + fumarate <-> (S)-malate  (cytoplasm)
   Genes: FUMA_ECOLI or FUMB_ECOLI or FUMC_ECOLI

3. RA3DDFF9E, EC 6.2.1.5
   CoA + succinate + ATP <-> ADP + phosphate + succinyl-CoA  (cytoplasm)
   Genes: SUCC_ECOLI and SUCD_ECOLI

4. RCB2584A5, EC 4.2.1.3
   citrate <-> H2O + cis-aconitate  (cytoplasm)
   Genes: ACNA_ECOLI or ACNB_ECOLI